Phenylobacterium-zucineum (paromita98/RECONSTRUCTION-OF-GENOME-SCALE-METABOLIC-MODEL): genome-scale metabolic model of Phenylobacterium zucineum (continued)
- L-valine degradation III (oxidative Stickland reaction): 4, 3
- PWY-8184: 4, 3
- L-leucine degradation V (oxidative Stickland reaction): 4, 3
- all-trans-farnesol biosynthesis: 4, 0
- bisabolene biosynthesis (engineered): 4, 0
- L-proline biosynthesis IV: 4, 0
- trans-3-hydroxy-L-proline degradation: 4, 0
- N-hydroxy-L-pipecolate biosynthesis: 4, 0
- PWY-8359: 4, 1
- vitamin E biosynthesis (tocopherols): 4, 2
- 5'-deoxyadenosine degradation II: 4, 0
- beta-D-glucuronide and D-glucuronate degradation: 4, 1
- CMP-3-deoxy-D-manno-octulosonate biosynthesis: 4, 2
- tetrahydrofolate biosynthesis II: 4, 0
- taurine biosynthesis I: 4, 2
- D-galactarate degradation I: 4, 1
- CMP-N-acetylneuraminate biosynthesis II (bacteria): 4, 1
- quinate degradation I: 4, 2
- pyrimidine deoxyribonucleosides degradation: 4, 0
- D-glucuronate degradation III: 4, 0
- D-galacturonate degradation III: 4, 0
- dTDP-3-acetamido-3,6-dideoxy-alpha-D-glucose biosynthesis: 4, 3
- glycine betaine biosynthesis I (Gram-negative bacteria): 4, 7
- choline degradation I: 4, 7
- C20 prostanoid biosynthesis: 4, 2
- coenzyme A biosynthesis III (archaea): 4, 1
- heme b biosynthesis V (aerobic): 4, 2
- thiamine salvage IV (yeast): 4, 0
- FUCDEGRA-NP: 4, 0
- biphenyl degradation: 4, 1
- diphenyl ethers degradation: 4, 1
- thiazole component of thiamine diphosphate biosynthesis I: 4, 3
- THIAZOLE-SYN-GS1: 4, 3
- ferulate and sinapate biosynthesis: 4, 1
- limonene degradation I (D-limonene): 4, 1
- limonene degradation II (L-limonene): 4, 1
- 1,3-dichlorobenzene degradation: 4, 1
- chlorobenzene degradation: 4, 1
- 1,2-dichlorobenzene degradation: 4, 1
- 1,2,4-trichlorobenzene degradation: 4, 1
- 1,2,4,5-tetrachlorobenzene degradation: 4, 1
- 3-chlorotoluene degradation I: 4, 1
- 2,4-dichlorotoluene degradation: 4, 1
- 2,5-dichlorotoluene degradation: 4, 1
- 3,4-dichlorotoluene degradation: 4, 1
- mycothiol biosynthesis: 4, 1
- 1D-myo-inositol hexakisphosphate biosynthesis III (Spirodela polyrrhiza): 4, 1
- 1D-myo-inositol hexakisphosphate biosynthesis IV (Dictyostelium): 4, 1
- phosphatidylinositol biosynthesis I (bacteria): 4, 1
- di-myo-inositol phosphate biosynthesis: 4, 1
- phospholipases: 4, 3
- nitrate reduction X (dissimilatory, periplasmic): 4, 1
- formate to nitrite electron transfer: 4, 1
- hypusine biosynthesis: 4, 0
- heptadecane biosynthesis: 4, 1
- alkane biosynthesis I: 4, 1
- iso-bile acids biosynthesis II: 4, 0
- brassinolide biosynthesis II: 4, 0
- brassinolide biosynthesis I: 4, 0
- starch degradation II: 4, 1
- PWY2: 3, 1
- pyruvate fermentation to acetate VIII: 3, 7
- tetrapyrrole biosynthesis I (from glutamate): 3, 3
- nylon-6 oligomer degradation: 3, 5
- ATP biosynthesis: 3, 4
- molybdenum cofactor biosynthesis: 3, 5
- arsenate detoxification I: 3, 10
- ethylene biosynthesis III (microbes): 3, 1
- coenzyme A biosynthesis II (eukaryotic): 3, 2
- polyphosphate metabolism: 3, 1
- NAD salvage pathway IV (from nicotinamide riboside): 3, 0
- methylglyoxal degradation V: 3, 5
- methylglyoxal degradation VI: 3, 5
- lactate biosynthesis (archaea): 3, 5
- gentisate degradation II: 3, 1
- protocatechuate degradation I (meta-cleavage pathway): 3, 6
- L-threonine degradation I: 3, 2
- PWY-8443: 3, 2
- L-serine degradation: 3, 0
- methoxylated aromatic compound degradation II: 3, 1
- sulfolactate degradation II: 3, 2
- tetracenomycin C biosynthesis: 3, 4
- curacin A biosynthesis: 3, 4
- acetate conversion to acetyl-CoA: 3, 2
- lupulone and humulone biosynthesis: 3, 2
- colupulone and cohumulone biosynthesis: 3, 2
- adlupulone and adhumulone biosynthesis: 3, 2
- PWY-8328: 3, 2
- acetoacetate degradation (to acetyl CoA): 3, 10
- ketolysis: 3, 10
- 2-deoxy-D-ribose degradation II: 3, 9
- L-alanine degradation II (to D-lactate): 3, 1
- L-glutamine biosynthesis I: 3, 1
- glutaminyl-tRNAgln biosynthesis via transamidation: 3, 2
- L-arabinose degradation III: 3, 8
- D-galactarate degradation II: 3, 6
- D-galactose detoxification: 3, 1
- mycolyl-arabinogalactan-peptidoglycan complex biosynthesis: 3, 1
- UDP-alpha-D-galactose biosynthesis: 3, 1
- trehalose degradation IV: 3, 1
- L-threonine degradation II: 3, 0
- glycolate and glyoxylate degradation II: 3, 3
- norspermidine biosynthesis: 3, 3
- dipicolinate biosynthesis: 3, 3
- selenate reduction: 3, 2
- thiamine diphosphate biosynthesis II (Bacillus): 3, 0
- thiamine diphosphate biosynthesis I (E. coli): 3, 0
- L-tryptophan degradation VIII (to tryptophol): 3, 1
- indole-3-acetate biosynthesis II: 3, 1
- indole-3-acetate biosynthesis VI (bacteria): 3, 1
- L-tyrosine biosynthesis I: 3, 1
- L-histidine degradation V: 3, 2
- L-homophenylalanine biosynthesis: 3, 2
- myo-inositol degradation I: 3, 3
- hydroxycinnamic acid tyramine amides biosynthesis: 3, 1
- (S)-reticuline biosynthesis II: 3, 2
- sucrose degradation VII (sucrose 3-dehydrogenase): 3, 1
- sucrose degradation I (sucrose phosphotransferase): 3, 1
- CMP-legionaminate biosynthesis I: 3, 2
- PWY3O-1743: 3, 2
- sulfide oxidation III (to sulfite): 3, 0
- sulfur oxidation I (aerobic): 3, 0
- 2-amino-3-hydroxycyclopent-2-enone biosynthesis: 3, 2
- conversion of succinate to propanoate: 3, 5
- GDP-D-rhamnose biosynthesis: 3, 0
- VTC2 cycle: 3, 0
- extended VTC2 cycle: 3, 0
- L-cysteine degradation III: 3, 2
- L-cysteine biosynthesis IX (Trichomonas vaginalis): 3, 1
- putrescine degradation IV: 3, 7
- putrescine degradation V: 3, 7
- 2,4-dinitrotoluene degradation: 3, 5
- formate assimilation into 5,10-methylenetetrahydrofolate: 3, 1
- formaldehyde oxidation VII (THF pathway): 3, 3
- glycine betaine degradation II (mammalian): 3, 2
- aliphatic glucosinolate biosynthesis, side chain elongation cycle: 3, 1
- D-galactonate degradation: 3, 1
- D-glucosaminate degradation: 3, 1
- mono-trans, poly-cis decaprenyl phosphate biosynthesis: 3, 0
- L-histidine degradation I: 3, 3
- L-histidine degradation VI: 3, 3
- D-arabinose degradation I: 3, 5
- L-threonine biosynthesis: 3, 2
- CMP-8-amino-3,8-dideoxy-D-manno-octulosonate biosynthesis: 3, 1
- trehalose biosynthesis IV: 3, 1
- oxalate degradation II: 3, 4
- stellatic acid biosynthesis: 3, 0
- L-tyrosine biosynthesis III: 3, 2
- methylglyoxal degradation I: 3, 2
- D-glucarate degradation I: 3, 0
- N-acetylneuraminate and N-acetylmannosamine degradation I: 3, 0
- shikimate degradation I: 3, 1
- PYR-TO-BUT-NADPH: 3, 3
- retinoate biosynthesis I: 3, 4
- beta-alanine biosynthesis I: 3, 7
- salicortin biosynthesis: 3, 1
- dTDP-4-O-demethyl-beta-L-noviose biosynthesis: 3, 2
- dTDP-L-daunosamine biosynthesis: 3, 2
- dTDP-sibirosamine biosynthesis: 3, 2
- D-xylose degradation VI: 3, 2
- amygdalin and prunasin degradation: 3, 1
- cyanide detoxification I: 3, 0
- cyanide degradation: 3, 0
- phosphopantothenate biosynthesis II: 3, 1
- resorcinol degradation: 3, 6
- pentachlorophenol degradation: 3, 6
- 4-nitrophenol degradation II: 3, 6
- 4-sulfocatechol degradation: 3, 6
- 3,5-dichlorocatechol degradation: 3, 6
- 4-chlorocatechol degradation: 3, 6
- 3-chlorocatechol degradation I (ortho): 3, 6
- 4,5-dichlorocatechol degradation: 3, 6
- 3,4,6-trichlorocatechol degradation: 3, 6
- chlorosalicylate degradation: 3, 6
- 2,4,6-trichlorophenol degradation: 3, 6
- 3-chlorocatechol degradation II (ortho): 3, 6
- 2,4,5-trichlorophenoxyacetate degradation: 3, 6
- 4-aminophenol degradation: 3, 6
- gamma-resorcylate degradation II: 3, 6
- gamma-resorcylate degradation I: 3, 6
- biotin biosynthesis from 8-amino-7-oxononanoate I: 3, 2
- heme b biosynthesis II (oxygen-independent): 3, 1
- 3,8-divinyl-chlorophyllide a biosynthesis II (anaerobic): 3, 1
- nicotine degradation IV: 3, 1
- taurine biosynthesis II: 3, 1
- phytosterol biosynthesis (plants): 3, 3
- 4-amino-2-methyl-5-diphosphomethylpyrimidine biosynthesis: 3, 1
- parathion degradation: 3, 0
- methyl parathion degradation: 3, 0
- paraoxon degradation: 3, 0
- chlorpyrifos degradation: 3, 0
- menaquinol-8 biosynthesis: 3, 1
- menaquinol-7 biosynthesis: 3, 1
- menaquinol-9 biosynthesis: 3, 1
- menaquinol-6 biosynthesis: 3, 1
- menaquinol-10 biosynthesis: 3, 1
- menaquinol-11 biosynthesis: 3, 1
- menaquinol-12 biosynthesis: 3, 1
- menaquinol-13 biosynthesis: 3, 1
- menaquinol-4 biosynthesis I: 3, 1
- thioredoxin pathway: 3, 1
- reductive monocarboxylic acid cycle: 3, 2
- PWY-8275: 3, 2
- choline biosynthesis III: 3, 2
- glutathione-glutaredoxin redox reactions: 3, 0
- the visual cycle I (vertebrates): 3, 1
- cholesterol degradation to androstenedione III (anaerobic): 3, 1
- tRNA-uridine 2-thiolation and selenation (bacteria): 3, 2
- alkylnitronates degradation: 2, 5
- NADPH to cytochrome c oxidase via plastocyanin: 2, 7
- arsenate detoxification III (mycothiol): 2, 9
- oleandomycin activation/inactivation: 2, 4
- arsenate detoxification II: 2, 9
- roxarsone degradation I: 2, 9
- PI-ABC-TRANS: 2, 5
- NA-F0F1ATPSYN: 2, 4
- glutathione-peroxide redox reactions: 2, 1
- CO2 fixation into oxaloacetate (anaplerotic): 2, 5
- NAD biosynthesis III (from nicotinamide): 2, 0
- flavin biosynthesis IV (mammalian): 2, 0
- L-methionine degradation I (to L-homocysteine): 2, 2
- 2'-deoxymugineic acid phytosiderophore biosynthesis: 2, 2
- S-adenosyl-L-methionine biosynthesis: 2, 2
- adenosine nucleotides degradation III: 2, 1
- L-lactaldehyde degradation (aerobic): 2, 4
- methylglyoxal degradation VII: 2, 7
- L-malate degradation II: 2, 3
- methylgallate degradation: 2, 2
- 2-aminoethylphosphonate degradation I: 2, 0
- 2-hydroxypenta-2,4-dienoate degradation: 2, 0
- triethylamine degradation: 2, 0
- 2-deoxy-D-ribose degradation I: 2, 0
- sulfoacetaldehyde degradation IV: 2, 0
- acetate and ATP formation from acetyl-CoA II: 2, 1
- methanogenesis from acetate: 2, 2
- acetate and ATP formation from acetyl-CoA I: 2, 2
- sulfoacetaldehyde degradation I: 2, 1
- pyruvate fermentation to acetate II: 2, 2
- L-glutamate biosynthesis II: 2, 3
- L-glutamate degradation X: 2, 3
- L-glutamine degradation I: 2, 1
- L-glutamate biosynthesis I: 2, 1
- D-glucarate degradation II: 2, 5
- teichuronic acid biosynthesis (B. subtilis 168): 2, 2
- citrate degradation: 2, 0
- glyphosate degradation II: 2, 0
- 6-hydroxymethyl-dihydropterin diphosphate biosynthesis III (Chlamydia): 2, 1
- 3-dehydroquinate biosynthesis II (archaea): 2, 2
- spermidine biosynthesis II: 2, 2
- grixazone biosynthesis: 2, 2
- L-methionine biosynthesis IV: 2, 2
- cremeomycin biosynthesis: 2, 2
- PWY-6559-2: 2, 2
- L-asparagine biosynthesis I: 2, 0
- L-glutamate degradation IX (via 4-aminobutanoate): 2, 2
- oxalate degradation VI: 2, 0
- dissimilatory sulfate reduction I (to hydrogen sufide)): 2, 2
- sulfite oxidation III: 2, 2
- N-3-oxalyl-L-2,3-diaminopropanoate biosynthesis: 2, 2
- vancomycin resistance II: 2, 1
- L-ascorbate biosynthesis VII (plants, D-galacturonate pathway): 2, 0
- L-ornithine degradation II (Stickland reaction): 2, 1
- L-tyrosine degradation II: 2, 1
- 4-hydroxyphenylpyruvate biosynthesis: 2, 1
- L-tyrosine degradation IV (to 4-methylphenol): 2, 1
- atromentin biosynthesis: 2, 1
- pyruvate fermentation to lactate: 2, 0
- vancomycin resistance I: 2, 0
- L-lysine biosynthesis IV: 2, 1
- L-lysine biosynthesis V: 2, 1
- 4-aminobutanoate degradation I: 2, 5
- 4-hydroxyphenylacetate degradation: 2, 6
- nicotine degradation I (pyridine pathway): 2, 4
- 4-aminobutanoate degradation II: 2, 4
- methanofuran biosynthesis: 2, 1
- octopamine biosynthesis: 2, 1
- glycine biosynthesis IV: 2, 1
- D-mannose degradation I: 2, 1
- mannitol biosynthesis: 2, 1
- beta-(1,4)-mannan degradation: 2, 1
- beta-1,4-D-mannosyl-N-acetyl-D-glucosamine degradation: 2, 1
- urea degradation I: 2, 1
- nitrate reduction II (assimilatory): 2, 2
- 2-nitrobenzoate degradation II: 2, 0
- anthranilate degradation I (aerobic): 2, 0
- 3-oxoadipate degradation: 2, 3
- 4-methylcatechol degradation (ortho cleavage): 2, 3
- L-ascorbate biosynthesis II (L-gulose pathway): 2, 0
- GDP-L-galactose biosynthesis: 2, 0
- PWY3: 2, 3
- PWY-8120: 2, 0
- glycine biosynthesis I: 2, 1
- L-methionine salvage from L-homocysteine: 2, 1
- CDP-4-dehydro-3,6-dideoxy-D-glucose biosynthesis: 2, 2
- anthranilate degradation III (anaerobic): 2, 0
- 2-heptyl-3-hydroxy-4(1H)-quinolone biosynthesis: 2, 0
- aurachin RE biosynthesis: 2, 0
- aurachin A, B, C and D biosynthesis: 2, 0
- acridone alkaloid biosynthesis: 2, 2
- glycerophosphodiester degradation: 2, 1
- phosphatidylcholine resynthesis via glycerophosphocholine: 2, 1
- phospholipid remodeling (phosphatidylethanolamine, yeast): 2, 1
- PRPP biosynthesis: 2, 1
- L-glucose degradation: 2, 1
- pyrimidine ribonucleosides salvage II: 2, 3
- pyrimidine ribonucleosides salvage III: 2, 3
- canavanine biosynthesis: 2, 2
- phosphopantothenate biosynthesis III (archaebacteria): 2, 1
- 4-hydroxybenzoate biosynthesis IV (plants): 2, 3
- 4-chlorobenzoate degradation: 2, 0
- ethylene glycol degradation: 2, 4
- mevalonate degradation: 2, 0
- plastoquinol-9 biosynthesis I: 2, 1
- L-serine biosynthesis II: 2, 2
- S-methyl-5'-thioadenosine degradation II: 2, 0
- Rapoport-Luebering glycolytic shunt: 2, 2
- alginate degradation: 2, 0
- 2-deoxy-D-glucose 6-phosphate degradation: 2, 1
- D-arabitol degradation: 2, 0
- xylitol degradation: 2, 0
- tetrahydrofolate salvage from 5,10-methenyltetrahydrofolate: 2, 1
- trans, trans-farnesyl diphosphate biosynthesis: 2, 0
- 4-aminobenzoate biosynthesis: 2, 4
- L-carnitine biosynthesis: 2, 6
- indole-3-acetate degradation II: 2, 0
- caffeine degradation III (bacteria, via demethylation): 2, 1
- theophylline degradation: 2, 1
- L-phenylalanine degradation I (aerobic): 2, 1
- L-tyrosine biosynthesis IV: 2, 1
- L-phenylalanine degradation V: 2, 1
- 3-dehydroquinate biosynthesis I: 2, 2
- pyrimidine ribonucleosides degradation: 2, 0
- methyl phomopsenoate biosynthesis: 2, 0
- fructose degradation: 2, 1
- pyrimidine deoxyribonucleosides salvage: 2, 1
- L-lysine degradation III: 2, 6
- dTDP-D-forosamine biosynthesis: 2, 2
- dTDP-D-desosamine biosynthesis: 2, 2
- dTDP-3-acetamido-alpha-D-fucose biosynthesis: 2, 2
- dTDP-D-olivose, dTDP-D-oliose and dTDP-D-mycarose biosynthesis: 2, 2
- dTDP-L-olivose biosynthesis: 2, 2
- dTDP-L-mycarose biosynthesis: 2, 2
- dTDP-L-megosamine biosynthesis: 2, 2
- dTDP-D-beta-fucofuranose biosynthesis: 2, 2
- dTDP-N-acetylthomosamine biosynthesis: 2, 2
- dTDP-N-acetylviosamine biosynthesis: 2, 2
- dTDP-6-deoxy-alpha-D-allose biosynthesis: 2, 2
- dTDP-beta-L-4-epi-vancosamine biosynthesis: 2, 2
- dTDP-beta-L-digitoxose biosynthesis: 2, 2
- dTDP-D-ravidosamine and dTDP-4-acetyl-D-ravidosamine biosynthesis: 2, 2
- heme degradation I: 2, 1
- quinate degradation II: 2, 1
- L-arabinose degradation V: 2, 3
- glycine betaine biosynthesis III (plants): 2, 7
- glycine betaine biosynthesis II (Gram-positive bacteria): 2, 7
- beta-alanine biosynthesis IV: 2, 7
- dimethylsulfoniopropanoate biosynthesis I (Wollastonia): 2, 7
- dimethylsulfoniopropanoate biosynthesis II (Spartina): 2, 7
- gentisate degradation I: 2, 0
- D-arabinose degradation IV: 2, 0
- L-arginine degradation IX (arginine:pyruvate transaminase pathway): 2, 3
- biotin biosynthesis from 8-amino-7-oxononanoate II: 2, 1
- biotin biosynthesis from 8-amino-7-oxononanoate III: 2, 1
- heme b biosynthesis IV (Gram-positive bacteria): 2, 1
- 8-amino-7-oxononanoate biosynthesis III: 2, 3
- thiamine diphosphate biosynthesis III (Staphylococcus): 2, 0
- thiamine diphosphate biosynthesis IV (eukaryotes): 2, 0
- hydroxymethylpyrimidine salvage: 2, 0
- L-selenocysteine biosynthesis I (bacteria): 2, 2
- L-selenocysteine biosynthesis II (archaea and eukaryotes): 2, 2
- 4-nitrotoluene degradation II: 2, 3
- 4-chloronitrobenzene degradation: 2, 3
- 2-amino-3-carboxymuconate semialdehyde degradation to glutaryl-CoA: 2, 3
- 2-amino-3-carboxymuconate semialdehyde degradation to 2-hydroxypentadienoate: 2, 3
- 2-aminophenol degradation: 2, 3
- L-serine biosynthesis I: 2, 0
- S-methyl-5-thio-alpha-D-ribose 1-phosphate degradation I: 2, 0
- ergosterol biosynthesis I: 2, 2
- 24-epi-campesterol, fucosterol, and clionasterol biosynthesis (diatoms): 2, 2
- ergothioneine biosynthesis I (bacteria): 2, 1
- ergothioneine biosynthesis II (fungi): 2, 1
- di-homo-gamma-linolenate metabolites biosynthesis: 2, 1
- Kdo transfer to lipid IVA I: 2, 0
- Kdo transfer to lipid IVA (Brucella): 2, 0
- Kdo transfer to lipid IVA (H. pylori): 2, 0
- Kdo transfer to lipid IVA (P. putida): 2, 0
- Kdo transfer to lipid IVA (P. gingivalis): 2, 0
- Kdo transfer to lipid IVA (generic): 2, 0
- proline to cytochrome bo oxidase electron transfer: 2, 3
- (5R)-carbapenem carboxylate biosynthesis: 2, 3
- benzoyl-CoA degradation III (anaerobic): 2, 6
- L-sorbose degradation: 2, 0
- D-sorbitol degradation II: 2, 0
- plastoquinol-9 biosynthesis II: 2, 0
- vanillin and vanillate degradation I: 2, 1
- vanillin and vanillate degradation II: 2, 1
- neoxanthin biosynthesis: 2, 0
- protein S-nitrosylation and denitrosylation: 2, 1
- vitamin E biosynthesis (tocotrienols): 2, 1
- nonaprenyl diphosphate biosynthesis I: 2, 1
- nonaprenyl diphosphate biosynthesis II: 2, 1
- candicidin biosynthesis: 2, 2
- 2-oxobutanoate degradation II: 2, 3
- FD-NADH-OXIDO: 2, 1
- nitrate reduction VIIIb (dissimilatory): 2, 8
- D-myo-inositol (1,4,5)-trisphosphate biosynthesis: 2, 2
- glycolate and glyoxylate degradation III: 2, 2
- C25,25 CDP-archaeol biosynthesis: 2, 1
- LNT-DEGRADATION: 2, 1
- trans-4-hydroxy-L-proline degradation I: 2, 2
- L-alanine biosynthesis III: 2, 1
- molybdopterin biosynthesis: 2, 1
- [2Fe-2S] iron-sulfur cluster biosynthesis: 2, 1
- bis(guanylyl molybdopterin) cofactor sulfurylation: 2, 1
- cytidylyl molybdenum cofactor sulfurylation: 2, 1
- LDH-ETF-PWY: 2, 1
- (1,4)-beta-D-xylan degradation: 2, 2
- pyruvate fermentation to acetoin III: 1, 1
- acetaldehyde biosynthesis II: 1, 1
- BACTERIOFERRITIN-PWY: 1, 0
- arsenite oxidation I (respiratory): 1, 6
- arsenite to oxygen electron transfer (via azurin): 1, 6
- dipyrromethane cofactor biosynthesis: 1, 1
- PWY2B4Q-9: 1, 4
- poly(ribitol phosphate) wall teichoic acid biosynthesis I (B. subtilis): 1, 4
- poly(ribitol phosphate) wall teichoic acid biosynthesis II (S. aureus): 1, 4
- poly(3-O-beta-D-glucopyranosyl-N-acetylgalactosamine 1-phosphate) wall teichoic acid biosynthesis: 1, 4
- PWY-8421: 1, 4
- PWY-8422: 1, 4
- PWY-8423: 1, 4
- poly(glycerol phosphate) wall teichoic acid biosynthesis: 1, 4
- iron reduction and absorption: 1, 0
- L-glutamate biosynthesis IV: 1, 4
- L-glutamine degradation II: 1, 2
- cyanate degradation: 1, 3
- carbon tetrachloride degradation II: 1, 2
- guadinomine B biosynthesis: 1, 1
- D-malate degradation: 1, 0
- L-glutamate degradation I: 1, 1
- ethene biosynthesis IV (engineered): 1, 1
- L-glutamate biosynthesis III: 1, 2
- L-alanine degradation III: 1, 0
- L-alanine biosynthesis II: 1, 0
- trans-4-hydroxy-L-proline degradation II: 1, 5
- L-lyxonate degradation: 1, 5
- oxalate degradation IV: 1, 1
- UDP-alpha-D-glucuronate biosynthesis (from UDP-glucose): 1, 1
- UDP-beta-L-rhamnose biosynthesis: 1, 1
- glycine degradation (Stickland reaction): 1, 2
- glycine biosynthesis III: 1, 1
- L-alanine degradation IV: 1, 1
- L-alanine degradation I: 1, 2
- ansatrienin biosynthesis: 1, 2
- PWY-8072: 1, 2
- UDP-N-acetyl-D-galactosamine biosynthesis I: 1, 1
- UDP-2,3-diacetamido-2,3-dideoxy-alpha-D-mannuronate biosynthesis: 1, 1
- UDP-N-acetyl-alpha-D-galactosaminuronate biosynthesis: 1, 1
- aminopropylcadaverine biosynthesis: 1, 0
- PWY0-1601: 1, 0
- lupanine biosynthesis: 1, 0
- desferrioxamine E biosynthesis: 1, 0
- desferrioxamine B biosynthesis: 1, 0
- bisucaberin biosynthesis: 1, 0
- L-asparagine biosynthesis II: 1, 0
- beta-alanine biosynthesis III: 1, 1
- PWY-8419: 1, 1
- 4-hydroxy-2-nonenal detoxification: 1, 1
- S-(6-hydroxy-4-methylhexan-4-yl)-L-cysteinylglycine biosynthesis: 1, 1
- indole glucosinolate activation (intact plant cell): 1, 1
- glutathione biosynthesis: 1, 1
- ophthalmate biosynthesis: 1, 1
- 5,6-dimethylbenzimidazole biosynthesis I (aerobic): 1, 0
- roseoflavin biosynthesis: 1, 0
- L-arginine degradation VII (arginase 3 pathway): 1, 0
- canavanine degradation: 1, 0
- putrescine biosynthesis III: 1, 0
- D-cycloserine biosynthesis: 1, 1
- PWY-8140: 1, 1
- betanidin degradation: 1, 1
- matairesinol biosynthesis: 1, 1
- sesamin biosynthesis: 1, 1
- justicidin B biosynthesis: 1, 1
- baicalein degradation (hydrogen peroxide detoxification): 1, 1
- luteolin triglucuronide degradation: 1, 1
- xanthommatin biosynthesis: 1, 1
- formaldehyde oxidation IV (thiol-independent): 1, 0
- thiamine salvage I: 1, 0
- staphyloferrin A biosynthesis: 1, 1
- secologanin and strictosidine biosynthesis: 1, 0
- hydroxycinnamic acid serotonin amides biosynthesis: 1, 0
- beta-carboline biosynthesis: 1, 0
- psilocybin biosynthesis: 1, 0
- phenylpropanoid biosynthesis, initial reactions: 1, 0
- ephedrine biosynthesis: 1, 0
- trans-cinnamoyl-CoA biosynthesis: 1, 0
- PWY-8274: 1, 0
- coenzyme B biosynthesis: 1, 0
- 4-aminobutanoate degradation IV: 1, 5
- N-methylpyrrolidone degradation: 1, 5
- nicotine degradation II (pyrrolidine pathway): 1, 4
- jadomycin biosynthesis: 1, 7
- L-cysteine degradation II: 1, 4
- nitrate reduction V (assimilatory): 1, 1
- glycerol-3-phosphate shuttle: 1, 1
- glycerol degradation I: 1, 1
- thiosulfate oxidation I (to tetrathionate): 1, 0
- GDP-N-formyl-alpha-D-perosamine biosynthesis: 1, 0
- GDP-6-deoxy-D-talose biosynthesis: 1, 0
- GDP-D-perosamine biosynthesis: 1, 0
- GDP-L-colitose biosynthesis: 1, 0
- GDP-L-fucose biosynthesis I (from GDP-D-mannose): 1, 0
- GDP-mycosamine biosynthesis: 1, 0
- PWY-8225: 1, 0
- L-cysteine biosynthesis VIII (Thermococcus kodakarensis): 1, 1
- glycerol degradation II: 1, 0
- traumatin and (Z)-3-hexen-1-yl acetate biosynthesis: 1, 0
- erythritol biosynthesis I: 1, 0
- erythritol biosynthesis II: 1, 0
- L-arginine degradation IV (arginine decarboxylase/agmatine deiminase pathway): 1, 1
- putrescine biosynthesis II: 1, 1
- cannabinoid biosynthesis: 1, 2
- AC-BUT-COATRANS: 1, 2
- aldoxime degradation: 1, 0
- ceramide de novo biosynthesis: 1, 1
- sphingolipid biosynthesis (plants): 1, 1
- sphingolipid biosynthesis (yeast): 1, 1
- 4-methylphenol degradation to protocatechuate: 1, 0
- bisphenol A degradation: 1, 0
- polybrominated dihydroxylated diphenyl ethers biosynthesis: 1, 0
- spongiadioxin C biosynthesis: 1, 0
- phenol degradation II (anaerobic): 1, 0
- CMP-2-keto-3-deoxy-D-glycero-D-galacto-nononate biosynthesis: 1, 1
- UDP-alpha-D-galacturonate biosynthesis I (from UDP-D-glucuronate): 1, 1
- L-ascorbate biosynthesis V (euglena, D-galacturonate pathway): 1, 1
- L-citrulline degradation: 1, 0
- ARGDEGRAD-PWY2: 1, 0
- S-methyl-5'-thioadenosine degradation IV: 1, 0
- autoinducer AI-2 biosynthesis I: 1, 0
- autoinducer AI-2 biosynthesis II (Vibrio): 1, 0
- S-methyl-5'-thioadenosine degradation I: 1, 0
- benzoate degradation II (aerobic and anaerobic): 1, 0
- aminopropanol phosphate biosynthesis II: 1, 0
- UDP-beta-L-arabinose biosynthesis I (from UDP-alpha-D-xylose): 1, 1
- succinoglycan biosynthesis: 1, 0
- Salmonella enterica serotype O:4 O antigen biosynthesis (group B1): 1, 0
- Salmonella enterica serotype O:8 O antigen biosynthesis: 1, 0
- Salmonella enterica serotype O:9 O antigen biosynthesis: 1, 0
- Salmonella enterica serotype O:3,10 O antigen biosynthesis: 1, 0
- Salmonella enterica serotype O:9,46 O antigen biosynthesis: 1, 0
- Salmonella enterica serotype O:2 O antigen biosynthesis: 1, 0
- Salmonella enterica serotype O:9,46,27 O antigen biosynthesis: 1, 0
- Porphyromonas gingivalis O-LPS antigen biosynthesis: 1, 0
- phthalate degradation (aerobic): 1, 0
- D-xylose degradation I: 1, 0
- geranyl diphosphate biosynthesis: 1, 0
- (3S)-linalool biosynthesis: 1, 0
- linalool biosynthesis I: 1, 0
- ipsdienol biosynthesis: 1, 0
- viridicatumtoxin biosynthesis: 1, 0
- (3R)-linalool biosynthesis: 1, 0
- taurine degradation III: 1, 0
- vitamin B6 degradation: 1, 2
- bacilysin biosynthesis: 1, 0
- chloramphenicol biosynthesis: 1, 3
- D-glucuronate degradation I: 1, 0
- thiosulfate disproportionation IV (rhodanese): 1, 0
- geranylgeranyl diphosphate biosynthesis: 1, 0
- fusicoccin A biosynthesis: 1, 0
- plaunotol biosynthesis: 1, 0
- paspaline biosynthesis: 1, 0
- brassicicene C biosynthesis: 1, 0
- ophiobolin F biosynthesis: 1, 0
- ferrichrome A biosynthesis: 1, 1
- chitin derivatives degradation: 1, 0
- N-methyl-Δ1-pyrrolinium cation biosynthesis: 1, 0
- ferulate degradation: 1, 9
- fucose degradation: 1, 1
- DIBOA-glucoside biosynthesis: 1, 2
- (S,S)-butanediol degradation: 1, 0
- (S,S)-butanediol biosynthesis: 1, 0
- glycerol degradation III: 1, 0
- phenylethylamine degradation II: 1, 6
- styrene degradation: 1, 6
- phenylethanol degradation: 1, 6
- salicylate degradation IV: 1, 0
- catechol degradation to 2-hydroxypentadienoate II: 1, 2
- protocatechuate degradation III (para-cleavage pathway): 1, 2
- 4-amino-3-hydroxybenzoate degradation: 1, 2
- 2,3-dihydroxybenzoate degradation: 1, 2
- phenylmercury acetate degradation: 1, 4
- L-ascorbate biosynthesis III: 1, 1
- 2-keto-L-gulonate biosynthesis: 1, 1
- D-galactose degradation II: 1, 0
- naphthalene degradation (aerobic): 1, 2
- carbaryl degradation: 1, 2
- (R,R)-butanediol degradation: 1, 0
- (R,R)-butanediol biosynthesis: 1, 0
- 5-hydroxymethylfurfural degradation: 1, 0
- furfural degradation: 1, 0
- gallate biosynthesis: 1, 1
- L-arginine degradation VIII (arginine oxidase pathway): 1, 2
- creatinine degradation II: 1, 3
- 8-amino-7-oxononanoate biosynthesis II: 1, 3
- galactitol degradation: 1, 1
- lactose and galactose degradation I: 1, 1
- N-acetyl-D-galactosamine degradation: 1, 1
- D-galactosamine and N-acetyl-D-galactosamine degradation: 1, 1
- indolmycin biosynthesis: 1, 0
- phytate degradation II: 1, 1
- D-myo-inositol (1,3,4)-trisphosphate biosynthesis: 1, 1
- tetrahydromethanopterin biosynthesis: 1, 0
- 6-hydroxymethyl-dihydropterin diphosphate biosynthesis II (Methanocaldococcus): 1, 0
- benzene degradation: 1, 1
- coumarin metabolism (to melilotic acid): 1, 1
- 5-nitroanthranilate degradation: 1, 0
- limonene degradation III (to perillate): 1, 0
- 2-carboxy-1,4-naphthoquinol biosynthesis: 1, 2
- mimosine biosynthesis: 1, 0
- L-arginine degradation II (AST pathway): 1, 2
- CDP-tyvelose biosynthesis: 1, 1
- CMP-N-acetylneuraminate biosynthesis I (eukaryotes): 1, 1
- methyl-coenzyme M oxidation to CO2: 1, 0
- Kdo transfer to lipid IVA II: 1, 0
- Kdo transfer to lipid IVA (Vibrio cholerae serogroup O1 El Tor): 1, 0
- cob(II)yrinate a,c-diamide biosynthesis II (late cobalt incorporation): 1, 2
- 4-toluenesulfonate degradation I: 1, 2
- benzoyl-CoA degradation II (anaerobic): 1, 0
- taurine degradation IV: 1, 0
- carbazole degradation: 1, 1
- 4-aminobenzoate biosynthesis II: 1, 1
- trimethylamine degradation: 1, 1
- PWY-8292: 1, 1
- GDP-D-glycero-alpha-D-manno-heptose biosynthesis: 1, 0
- taurine degradation I: 1, 0
- coenzyme M biosynthesis I: 1, 1
- sulfoquinovosyl diacylglycerol biosynthesis: 1, 1
- pyoverdine I biosynthesis: 1, 1
- rhizobactin 1021 biosynthesis: 1, 1
- ectoine degradation: 1, 1
- baumannoferrin biosynthesis: 1, 1
- sulfoacetaldehyde degradation II: 1, 2
- fatty acid biosynthesis (plant mitochondria): 1, 11
- mupirocin biosynthesis: 1, 11
- bryostatin biosynthesis: 1, 11
- pederin biosynthesis: 1, 11
- PWY-8438: 1, 11
- L-glutamate biosynthesis V: 1, 1
- palmitoleate biosynthesis IV (fungi and animals): 1, 2
- acyl-CoA hydrolysis: 1, 2
- nitrate reduction VI (assimilatory): 1, 0
- photosynthesis light reactions: 1, 1
- PYR-ACCOA-FROX: 1, 1
- acyl carrier protein activation: 1, 1
- acyl carrier protein metabolism: 1, 1
- petrobactin biosynthesis: 1, 1
- NADH to cytochrome bo oxidase electron transfer II: 1, 6
- NADH to cytochrome bd oxidase electron transfer II: 1, 6
- menaquinol-4 biosynthesis II: 1, 6
- protein citrullination: 1, 1
- D-myo-inositol-5-phosphate metabolism: 1, 1
- 2-arachidonoylglycerol biosynthesis: 1, 1
- 3-phosphoinositide biosynthesis: 1, 1
- queuosine biosynthesis: 1, 1
- queuosine biosynthesis III (queuosine salvage): 1, 1
- toluene degradation to benzoyl-CoA (anaerobic): 1, 1
- PWY0-501-1: 1, 1
- lipoate biosynthesis and incorporation I: 1, 1
- lipoate biosynthesis and incorporation III (Bacillus): 1, 1
- lipoate biosynthesis and incorporation (yeast): 1, 1
- D-arginine degradation: 1, 1
- 2-O-alpha-mannosyl-D-glycerate degradation: 1, 0
- octaprenyl diphosphate biosynthesis: 1, 1
- acetoin degradation: 1, 5
- all-trans-decaprenyl diphosphate biosynthesis: 1, 0
- L-malate degradation I: 1, 1
- nitrate reduction I (denitrification): 1, 2
- nitrate reduction III (dissimilatory): 1, 2
- nitrate reduction VIII (dissimilatory): 1, 2
- nitrate reduction IX (dissimilatory): 1, 2
- nitrate reduction VII (denitrification): 1, 2
- hexaprenyl diphosphate biosynthesis: 1, 0
- 4-toluenecarboxylate degradation: 1, 0
- L-carnitine degradation I: 1, 0
- citrate lyase activation: 1, 0
- chlorophyll a degradation I: 1, 1
- chlorophyll a degradation II: 1, 1
- 1,4-dihydroxy-6-naphthoate biosynthesis I: 1, 0
- L-homomethionine biosynthesis: 1, 1
- dimethylsulfoniopropanoate biosynthesis III (algae and phytoplankton): 1, 1
- mannitol degradation I: 1, 0
- uracil degradation III: 1, 0
- tRNA splicing I: 1, 0
- 5,6-dimethylbenzimidazole biosynthesis II (anaerobic): 1, 1
- PWY-8095: 1, 1
- PWY-8096: 1, 1
- PWY-8097: 1, 1
- coenzyme B/coenzyme M regeneration V (formate-dependent): 1, 1
- sulfoquinovose degradation I: 1, 0
- sulfoquinovose degradation III: 1, 0
- sulfoquinovose degradation V: 1, 0
- sulfoquinovose degradation VI: 1, 0
- cellulose and hemicellulose degradation (cellulolosome): 1, 0

Biomass reaction Bacterial Gram-negative biomass reaction: 34.9229 H2O + 0.00394668 TPP + 0.00394668 Riboflavin + 0.00729445 Fe2+ + 0.00729445 fe3 + 40.1655 ATP + 0.00394668 NAD + 0.249808 L-Glutamate + 0.249808 L-Glutamine + 0.00394668 GSH + 0.00394668 NADP + 0.00394668 CoA + 0.136423 UTP + 0.00394668 FAD + 0.00394668 Pyridoxal phosphate + 0.145888 L-Methionine + 0.00394668 S-Adenosyl-L-methionine + 0.204842 L-Serine + 0.487625 L-Alanine + 0.203372 GTP + 0.228824 L-Aspartate + 0.581552 Glycine + 0.325749 L-Lysine + 0.228824 L-Asparagine + 0.00729445 Sulfate + 0.280784 L-Arginine + 0.126318 CTP + 0.0539585 L-Tryptophan + 0.175865 L-Phenylalanine + 0.130899 L-Tyrosine + 0.240815 L-Threonine + 0.0869331 L-Cysteine + 0.00394668 Tetrahydrofolate + 0.00394668 10-Formyltetrahydrofolate + 0.00394668 5-Methyltetrahydrofolate + 0.427671 L-Leucine + 0.0246833 dATP + 0.00394668 Putrescine + 0.0899308 L-Histidine + 0.401691 L-Valine + 0.209839 L-Proline + 0.0254861 dGTP + 0.0246833 TTP + 0.275788 L-Isoleucine + 0.0254861 dCTP + 0.00729445 Co2+ + 0.00729445 Cl- + 0.013799 Bactoprenyl diphosphate + 0.00394668 Heme + 0.00729445 Mn2+ + 0.00729445 Zn2+ + 0.00394668 Spermidine + 0.00394668 ACP + 0.00729445 Ca2+ + 0.00729445 Cu2+ + 0.00729445 K+ + 0.00729445 Mg + 0.00394668 Calomide + 0.00394668 Siroheme + 0.0104044 Phosphatidylglycerol dioctadecanoyl + 0.0104044 Stearoylcardiolipin (B. subtilis) + 0.0104044 Diisoheptadecanoylphosphatidylglycerol + 0.0104044 Isoheptadecanoylcardiolipin (B. subtilis) + 0.0104044 Dianteisoheptadecanoylphosphatidylglycerol + 0.0104044 Anteisoheptadecanoylcardiolipin (B. subtilis) + 0.0104044 phosphatidylethanolamine dioctadecanoyl + 0.0104044 Dianteisoheptadecanoylphosphatidylethanolamine + 0.0104044 Diisoheptadecanoylphosphatidylethanolamine + 0.013799 core oligosaccharide lipid A + 0.013799 Peptidoglycan polymer (n subunits) => 40 H+ + 40 ADP + 39.9927 Phosphate + 0.731928 PPi + 0.00394668 apo-ACP + 0.00394668 Dimethylbenzimidazole + 0.00394668 Cobinamide + 0.013799 Peptidoglycan polymer (n-1 subunits) + Biomass